BY (cumbof/muODE): guanine and guanosine salvage
Organism: an organism or community that the file does not name
18 reactions and 4 genes.

1. Adenosine:phosphate alpha-D-ribosyltransferase, EC 2.4.2.1
   Phosphate + Adenosine <-> Adenine + Ribose 1-phosphate  (cytosol)
   Genes: CM170637_1_2346 or CM170637_1_4921

2. AMP:diphosphate phospho-D-ribosyltransferase, EC 2.4.2.7
   PRPP + Adenine -> PPi + H+ + AMP  (cytosol)
   Genes: CM170637_1_974

3. Deoxyadenosine:orthophosphate ribosyltransferase, EC 2.4.2.1
   Phosphate + Deoxyadenosine <-> Adenine + deoxyribose-1-phosphate  (cytosol)
   Genes: CM170637_1_2346 or CM170637_1_4921

4. Deoxyguanosine:orthophosphate ribosyltransferase, EC 2.4.2.1
   Phosphate + Deoxyguanosine <-> Guanine + deoxyribose-1-phosphate  (cytosol)
   Genes: CM170637_1_2346 or CM170637_1_4921

5. GMP:diphosphate 5-phospho-alpha-D-ribosyltransferase, EC 2.4.2.22
   PRPP + Guanine -> PPi + H+ + GMP  (cytosol)
   Genes: CM170637_1_974

6. guanosine:phosphate alpha-D-ribosyltransferase, EC 2.4.2.1
   Phosphate + Guanosine <-> Ribose 1-phosphate + Guanine  (cytosol)
   Genes: CM170637_1_2346 or CM170637_1_4921

7. inosine:phosphate alpha-D-ribosyltransferase, EC 2.4.2.1
   Phosphate + Inosine <-> Ribose 1-phosphate + HYXN  (cytosol)
   Genes: CM170637_1_2346 or CM170637_1_4921

8. IMP:diphosphate phospho-D-ribosyltransferase, EC 2.4.2.8
   PRPP + HYXN -> PPi + H+ + IMP  (cytosol)

9. Deoxyinosine:orthophosphate ribosyltransferase, EC 2.4.2.1
   Phosphate + Deoxyinosine <-> HYXN + deoxyribose-1-phosphate  (cytosol)
   Genes: CM170637_1_2346 or CM170637_1_4921

10. deoxyuridine:orthophosphate 2-deoxy-D-ribosyltransferase, EC 2.4.2.1
   Phosphate + Deoxyuridine <-> Uracil + deoxyribose-1-phosphate  (cytosol)
   Genes: CM170637_1_2346 or CM170637_1_4921

11. purine-nucleoside:phosphate ribosyltransferase, EC 2.4.2.1
   Phosphate + Nebularine <-> Ribose 1-phosphate + Purine  (cytosol)
   Genes: CM170637_1_2346 or CM170637_1_4921

12. N-Ribosylnicotinamide:orthophosphate ribosyltransferase, EC 2.4.2.1
   Phosphate + N-Ribosylnicotinamide -> H+ + Ribose 1-phosphate + Nicotinamide  (cytosol)
   Genes: CM170637_1_2346 or CM170637_1_4921

13. Nicotinate D-ribonucleoside:orthophosphate ribosyltransferase, EC 2.4.2.1
   Phosphate + Nicotinate D-ribonucleoside -> H+ + Ribose 1-phosphate + Niacin  (cytosol)
   Genes: CM170637_1_2346 or CM170637_1_4921

14. Xanthosine:orthophosphate ribosyltransferase, EC 2.4.2.1
   Phosphate + Xanthosine -> Ribose 1-phosphate + XAN  (cytosol)
   Genes: CM170637_1_2346 or CM170637_1_4921

15. XMP:pyrophosphate phosphoribosyltransferase, EC 2.4.2.22
   PRPP + XAN -> PPi + H+ + XMP  (cytosol)
   Genes: CM170637_1_4029

16. 6-thioinosine 5'-monophosphate:diphosphate phospho-D-ribosyltransferase, EC 2.4.2.8
   PRPP + Mercaptopurine <-> PPi + 6-Thioinosine 5'-monophosphate  (cytosol)

17. 6-methylthiopurine 5'-monophosphate ribonucleotide:diphosphate phospho-D-ribosyltransferase, EC 2.4.2.8
   PRPP + 6-Methylmercaptopurine -> PPi + 6-Methylthioinosine-5'-monophosphate  (cytosol)

18. 6-thioguanosine monophosphate:diphosphate phospho-D-ribosyltransferase, EC 2.4.2.8
   PRPP + Thioguanine <-> PPi + 6-Thioguanosine monophosphate  (cytosol)